Model Exported from COBRA Toolbox (emilpaulitz/PCM): MetaCyc:phytyl diphosphate biosynthesis
Organism: an organism or community that the file does not name
27 reactions and 9 genes.

1. dihydrogeranylgeranyl-diphosphate:NADP+ oxidoreductase
   NADPH + 4 H+, proton + Geranylgeranyl_diphosphate => NADP+ + Dihydrogeranylgeranyl diphosphate  (chloroplast)
   Genes: ATAre_1_1G12580
   Note: Imported from aragem model, gpr from Uniprot

2. tetrahydrogeranylgeranyl-diphosphate:NADP+ oxidoreductase
   NADPH + H+, proton + Dihydrogeranylgeranyl diphosphate => NADP+ + Tetrahydrogeranylgeranyl diphosphate  (chloroplast)
   Genes: ATAre_1_1G12580
   Note: Imported from aragem model, gpr from Uniprot

3. phytyl-diphosphate:NADP+ oxidoreductase
   NADPH + Tetrahydrogeranylgeranyl diphosphate => NADP+ + 2 H+, proton + [PR010401] Phytyl_diphosphate  (chloroplast)
   Genes: ATAre_1_1G12580
   Note: Imported from aragem model, gpr from Uniprot

4. dihydrogeranylgeranyl-diphosphate:NADP+ oxidoreductase
   NADPH + 4 H+, proton + Geranylgeranyl_diphosphate => NADP+ + Dihydrogeranylgeranyl diphosphate  (chloroplast)
   Genes: ATAre_1_1G24420
   Note: Imported from aragem model, gpr from Uniprot

5. tetrahydrogeranylgeranyl-diphosphate:NADP+ oxidoreductase
   NADPH + H+, proton + Dihydrogeranylgeranyl diphosphate => NADP+ + Tetrahydrogeranylgeranyl diphosphate  (chloroplast)
   Genes: ATAre_1_1G24420
   Note: Imported from aragem model, gpr from Uniprot

6. phytyl-diphosphate:NADP+ oxidoreductase
   NADPH + Tetrahydrogeranylgeranyl diphosphate => NADP+ + 2 H+, proton + [PR010401] Phytyl_diphosphate  (chloroplast)
   Genes: ATAre_1_1G24420
   Note: Imported from aragem model, gpr from Uniprot

7. dihydrogeranylgeranyl-diphosphate:NADP+ oxidoreductase
   NADPH + 4 H+, proton + Geranylgeranyl_diphosphate => NADP+ + Dihydrogeranylgeranyl diphosphate  (chloroplast)
   Genes: ATAre_1_1G31790
   Note: Imported from aragem model, gpr from Uniprot

8. tetrahydrogeranylgeranyl-diphosphate:NADP+ oxidoreductase
   NADPH + H+, proton + Dihydrogeranylgeranyl diphosphate => NADP+ + Tetrahydrogeranylgeranyl diphosphate  (chloroplast)
   Genes: ATAre_1_1G31790
   Note: Imported from aragem model, gpr from Uniprot

9. phytyl-diphosphate:NADP+ oxidoreductase
   NADPH + Tetrahydrogeranylgeranyl diphosphate => NADP+ + 2 H+, proton + [PR010401] Phytyl_diphosphate  (chloroplast)
   Genes: ATAre_1_1G31790
   Note: Imported from aragem model, gpr from Uniprot

10. dihydrogeranylgeranyl-diphosphate:NADP+ oxidoreductase
   NADPH + 4 H+, proton + Geranylgeranyl_diphosphate => NADP+ + Dihydrogeranylgeranyl diphosphate  (chloroplast)
   Genes: ATAre_1_1G65690
   Note: Imported from aragem model, gpr from Uniprot

11. tetrahydrogeranylgeranyl-diphosphate:NADP+ oxidoreductase
   NADPH + H+, proton + Dihydrogeranylgeranyl diphosphate => NADP+ + Tetrahydrogeranylgeranyl diphosphate  (chloroplast)
   Genes: ATAre_1_1G65690
   Note: Imported from aragem model, gpr from Uniprot

12. phytyl-diphosphate:NADP+ oxidoreductase
   NADPH + Tetrahydrogeranylgeranyl diphosphate => NADP+ + 2 H+, proton + [PR010401] Phytyl_diphosphate  (chloroplast)
   Genes: ATAre_1_1G65690
   Note: Imported from aragem model, gpr from Uniprot

13. dihydrogeranylgeranyl-diphosphate:NADP+ oxidoreductase
   NADPH + 4 H+, proton + Geranylgeranyl_diphosphate => NADP+ + Dihydrogeranylgeranyl diphosphate  (chloroplast)
   Genes: ATAre_1_2G13610
   Note: Imported from aragem model, gpr from Uniprot

14. tetrahydrogeranylgeranyl-diphosphate:NADP+ oxidoreductase
   NADPH + H+, proton + Dihydrogeranylgeranyl diphosphate => NADP+ + Tetrahydrogeranylgeranyl diphosphate  (chloroplast)
   Genes: ATAre_1_2G13610
   Note: Imported from aragem model, gpr from Uniprot

15. phytyl-diphosphate:NADP+ oxidoreductase
   NADPH + Tetrahydrogeranylgeranyl diphosphate => NADP+ + 2 H+, proton + [PR010401] Phytyl_diphosphate  (chloroplast)
   Genes: ATAre_1_2G13610
   Note: Imported from aragem model, gpr from Uniprot

16. dihydrogeranylgeranyl-diphosphate:NADP+ oxidoreductase
   NADPH + 4 H+, proton + Geranylgeranyl_diphosphate => NADP+ + Dihydrogeranylgeranyl diphosphate  (chloroplast)
   Genes: ATAre_1_3G26850
   Note: Imported from aragem model, gpr from Uniprot

17. tetrahydrogeranylgeranyl-diphosphate:NADP+ oxidoreductase
   NADPH + H+, proton + Dihydrogeranylgeranyl diphosphate => NADP+ + Tetrahydrogeranylgeranyl diphosphate  (chloroplast)
   Genes: ATAre_1_3G26850
   Note: Imported from aragem model, gpr from Uniprot

18. phytyl-diphosphate:NADP+ oxidoreductase
   NADPH + Tetrahydrogeranylgeranyl diphosphate => NADP+ + 2 H+, proton + [PR010401] Phytyl_diphosphate  (chloroplast)
   Genes: ATAre_1_3G26850
   Note: Imported from aragem model, gpr from Uniprot

19. dihydrogeranylgeranyl-diphosphate:NADP+ oxidoreductase
   NADPH + 4 H+, proton + Geranylgeranyl_diphosphate => NADP+ + Dihydrogeranylgeranyl diphosphate  (chloroplast)
   Genes: ATAre_1_4G34100
   Note: Imported from aragem model, gpr from Uniprot

20. tetrahydrogeranylgeranyl-diphosphate:NADP+ oxidoreductase
   NADPH + H+, proton + Dihydrogeranylgeranyl diphosphate => NADP+ + Tetrahydrogeranylgeranyl diphosphate  (chloroplast)
   Genes: ATAre_1_4G34100
   Note: Imported from aragem model, gpr from Uniprot

21. phytyl-diphosphate:NADP+ oxidoreductase
   NADPH + Tetrahydrogeranylgeranyl diphosphate => NADP+ + 2 H+, proton + [PR010401] Phytyl_diphosphate  (chloroplast)
   Genes: ATAre_1_4G34100
   Note: Imported from aragem model, gpr from Uniprot

22. dihydrogeranylgeranyl-diphosphate:NADP+ oxidoreductase
   NADPH + 4 H+, proton + Geranylgeranyl_diphosphate => NADP+ + Dihydrogeranylgeranyl diphosphate  (chloroplast)
   Genes: ATAre_1_5G26090
   Note: Imported from aragem model, gpr from Uniprot

23. tetrahydrogeranylgeranyl-diphosphate:NADP+ oxidoreductase
   NADPH + H+, proton + Dihydrogeranylgeranyl diphosphate => NADP+ + Tetrahydrogeranylgeranyl diphosphate  (chloroplast)
   Genes: ATAre_1_5G26090
   Note: Imported from aragem model, gpr from Uniprot

24. phytyl-diphosphate:NADP+ oxidoreductase
   NADPH + Tetrahydrogeranylgeranyl diphosphate => NADP+ + 2 H+, proton + [PR010401] Phytyl_diphosphate  (chloroplast)
   Genes: ATAre_1_5G26090
   Note: Imported from aragem model, gpr from Uniprot

25. dihydrogeranylgeranyl-diphosphate:NADP+ oxidoreductase
   NADPH + 4 H+, proton + Geranylgeranyl_diphosphate => NADP+ + Dihydrogeranylgeranyl diphosphate  (chloroplast)
   Genes: ATAre_1_5G52140
   Note: Imported from aragem model, gpr from Uniprot

26. tetrahydrogeranylgeranyl-diphosphate:NADP+ oxidoreductase
   NADPH + H+, proton + Dihydrogeranylgeranyl diphosphate => NADP+ + Tetrahydrogeranylgeranyl diphosphate  (chloroplast)
   Genes: ATAre_1_5G52140
   Note: Imported from aragem model, gpr from Uniprot

27. phytyl-diphosphate:NADP+ oxidoreductase
   NADPH + Tetrahydrogeranylgeranyl diphosphate => NADP+ + 2 H+, proton + [PR010401] Phytyl_diphosphate  (chloroplast)
   Genes: ATAre_1_5G52140
   Note: Imported from aragem model, gpr from Uniprot